Glycine, serine, alanine, and threonine metabolism in Salmonella enterica subsp enterica serovar Agona str 53 F 08
Subsystem of AGORA2 Salmonella enterica subsp enterica serovar Agona str 53 F 08, a genome-scale metabolic model of Salmonella enterica subsp enterica serovar Agona str 53 F 08, version 2.01. It holds 20 reactions and 35 genes.

reaction | equation | compartment | EC | gene rule | PMID
aspartate kinase, irreversible | L-aspartate + ATP => 4-Phospho-L-aspartate + ADP | cytosol | - | 1265676.3.3461.peg or 1265676.3.3563.peg or 1265676.3.4345.peg | -
aspartate-semialdehyde dehydrogenase | L-Aspartate 4-semialdehyde + NADP+ + phosphate <=> 4-Phospho-L-aspartate + H+ + NADPH | cytosol | 1.2.1.11 | 1265676.3.1580_2.peg | -
Choline sulfate sulfohydrolase | Choline sulfate + H2O => Choline + H+ + sulfate | cytosol | 3.1.6.6 | SA53_RS11195 | -
choline dehydrogenase | Choline + NAD+ => betaine aldehyde + H+ + NADH | cytosol | 1.1.1.-, 1.1.1.1 | WP_000864936.1 or WP_000152567.1 or SA53_RS18050 or SA53_RS25215 or SA53_RS17140 | -
homoserine dehydrogenase (NADH) | L-homoserine + NAD+ <=> L-Aspartate 4-semialdehyde + H+ + NADH | cytosol | 1.1.1.3 | 1265676.3.3563_1.peg or 1265676.3.4345_1.peg | -
homoserine dehydrogenase (NADPH) | L-homoserine + NADP+ <=> L-Aspartate 4-semialdehyde + H+ + NADPH | cytosol | 1.1.1.3 | 1265676.3.3563.peg or 1265676.3.4345.peg | -
homoserine kinase | ATP + L-homoserine => ADP + H+ + O-phosphonato-L-homoserine(2-) | cytosol | 2.7.1.39 | 1265676.3.4344_6.peg | -
Threonine Synthase | H2O + O-phosphonato-L-homoserine(2-) => phosphate + L-threonine | cytosol | 4.2.3.1 | 1265676.3.4343.peg | -
Threonine aldolase | L-threonine => Acetaldehyde + Glycine | cytosol | - | 1265676.3.1210.peg | -
glycine-cleavage complex | Glycine + H+ + Lipoylprotein => S-Aminomethyldihydrolipoylprotein + CO2 | cytosol | 1.4.4.2 | SA53_RS10350 | -
glycine cleavage complex | S-Aminomethyldihydrolipoylprotein + 5,6,7,8-Tetrahydrofolate => Dihydrolipolprotein + 5,10-Methylenetetrahydrofolate + Ammonium | cytosol | 2.1.2.10 | (SA53_RS10360 and SA53_RS10355) or (SA53_RS14585 or WP_001028589.1) | -
glycine-cleavage complex | Dihydrolipolprotein + NAD+ => H+ + Lipoylprotein + NADH | cytosol | 1.8.1.4 | (SA53_RS10350 and SA53_RS10355) or (unknown gene and SA53_RS10355 and unknown gene) or WP_000972961.1 | -
Glycine Hydroxymethyltransferase, Reversible | L-serine + 5,6,7,8-Tetrahydrofolate <=> Glycine + H2O + 5,10-Methylenetetrahydrofolate | cytosol | 2.1.2.1 | 1265676.3.1769.peg | -
glycine C-acetyltransferase irreversible | Acetyl-CoA + Glycine => L-2-amino-3-oxobutanoic acid + CoA | cytosol | - | 1265676.3.1399_4.peg | -
L-threonine dehydrogenase | NAD+ + L-threonine => L-2-amino-3-oxobutanoic acid + H+ + NADH | cytosol | 1.1.1.103 | 1265676.3.1400.peg | -
L-Threonine Deaminase | L-threonine => 2-Oxobutanoate + Ammonium | cytosol | 4.3.1.19 | 1265676.3.3673_2.peg or 1265676.3.3860_3.peg | -
O-carbamoyl-L-serine ammonia-lyase (decarboxylating; pyruvate-forming) | H2O + H+ + O-Carbamoyl-L-serine <=> CO2 + 2 Ammonium + Pyruvate | cytosol | - | WP_000624277.1 or WP_000626384.1 or WP_001518989.1 | -
Phosphoserine Transaminase | 3-phosphonatooxypyruvate(3-) + L-glutamate => 2-Oxoglutarate + O-Phospho-L-serine | cytosol | 2.6.1.52 | 1265676.3.2707_2.peg | -
Phosphoserine Phosphatase (L-Serine) | H2O + O-Phospho-L-serine => phosphate + L-serine | cytosol | 3.1.3.3 | 1265676.3.3064_4.peg or 1265676.3.4367_4.peg or 1265676.3.4368_4.peg | -
d_Serine deaminase | D-serine => Ammonium + Pyruvate | cytosol | 4.3.1.18 | WP_000427987.1 or SA53_RS12680 | -